One subsystem of RPal_CGA009_base (Unsaif/metabolic_modelling_advancements), a genome-scale metabolic model of an organism or community that the file does not name: 6 reactions and 5 genes.
The model file names no subsystems; reactions are grouped by the subsystem or pathway that their identifiers have in BiGG, VMH, KEGG or MetaCyc, so a group may be only a fragment of its pathway.

1. Benzoate CoA ligase, EC 6.2.1.25
   ATP + CoA + 4 H+ + Benzoate -> AMP + Diphosphate + Benzoyl-CoA  (cytosol)
   Genes: WP_011156236.1

2. Benzoylsuccinyl-CoA thiolase
   CoA + 4 H+ + O-Succinylbenzoyl-CoA <-> Succinyl-CoA + Benzoyl-CoA  (cytosol)

3. Succinyl:benzoate CoA transferase
   4 H+ + Succinyl-CoA + Benzoate <-> Succinate + Benzoyl-CoA  (cytosol)
   Genes: WP_011160084.1

4. Succinyl:4-hydroxybenzoate CoA transferase
   4-Hydroxybenzoate + Succinyl-CoA <-> Succinate + 4 hydroxybenoyl CoA  (cytosol)
   Genes: WP_011160084.1

5. 4-hydroxybenzoylCoA reducatse
   6 H+ + 4 hydroxybenoyl CoA + Ferredoxin (reduced form 4:2) -> H2O + Benzoyl-CoA + Ferredoxin (oxidized form 4:2)  (cytosol)
   Genes: WP_011156237.1 and WP_011156238.1 and WP_011159340.1

6. 4-hydroxybenzoate--coenzyme A ligase, EC 6.2.1.27
   4-Hydroxybenzoate + ATP + CoA -> AMP + Diphosphate + 4 hydroxybenoyl CoA  (cytosol)
   Genes: WP_011156236.1

Genes: WP_011156237.1, WP_011156238.1, WP_011159340.1, WP_011156236.1, WP_011160084.1

Subsystem: Aromatic Compound degradation